Vitamin B6 metabolism in Rothia mucilaginosa ATCC 25296
Subsystem of AGORA2 Rothia mucilaginosa ATCC 25296, a genome-scale metabolic model of Rothia mucilaginosa ATCC 25296, version 2.01. It holds 8 reactions and 6 genes.

1. 4-Hydroxy-L-threonine synthase (4HTHRS), EC 4.2.3.1
   H2O + O-Phospho-4-hydroxy-L-threonine -> 4-Hydroxy-L-threonine + phosphate  (cytosol)
   Genes: thrC or thrC
   MetaNetX MNXR239

2. Erythrose 4-phosphate dehydrogenase (E4PD), EC 1.2.1.72
   D-Erythrose 4-phosphate + H2O + NAD+ <-> 4-Phospho-D-erythronate + 2 H+ + NADH  (cytosol)
   Genes: 553201.3.1558.peg
   MetaNetX MNXR1822

3. Pyridoxine biosynthesis glutamine amidotransferase (PLPS), EC 2.4.2.-
   Glyceraldehyde 3-phosphate + L-glutamine + D-ribulose 5-phosphate(2-) -> L-glutamate + 3 H2O + H+ + phosphate + Pyridoxal 5-phosphate  (cytosol)
   Genes: pdxT or pdxS
   MetaNetX MNXR79873

4. Pyridoxamine Kinase (PYDAMK), EC 2.7.1.35
   ATP + Pyridoxamine -> ADP + H+ + Pyridoxamine 5-phosphate  (cytosol)
   Genes: thrB or thrB
   Rhea 25107; KEGG R02493; MetaNetX MNXR103357

5. Pyridoxamine 5-Phosphate Oxidase (PYAM5POr), EC 1.4.3.5
   H2O + O2 + Pyridoxamine 5-phosphate -> Hydrogen peroxide + Ammonium + Pyridoxal 5-phosphate  (cytosol)
   Genes: ROTMU0001_RS04060
   MetaNetX MNXR84084

6. Pyridoxal Kinase (PYDXK), EC 2.7.1.35
   ATP + Pyridoxal -> ADP + H+ + Pyridoxal 5-phosphate  (cytosol)
   Genes: thrB or thrB
   Rhea 10227; KEGG R00174; MetaNetX MNXR103361

7. Pyridoxine Kinase (PYDXNK), EC 2.7.1.35
   ATP + Pyridoxine -> ADP + H+ + Pyridoxine 5-phosphate  (cytosol)
   Genes: thrB or thrB
   Rhea 25111; KEGG R01909; MetaNetX MNXR103362

8. pyridoxine 5-phosphate oxidase (anaerboic (PDX5PO2), EC 1.4.3.5
   NAD+ + Pyridoxine 5-phosphate -> H+ + NADH + Pyridoxal 5-phosphate  (cytosol)